One subsystem of Gut microbiome atlas model msp_0378, a genome-scale metabolic model of [Eubacterium] sp. CAG:156 (metagenomic species pangenome msp_0378): 35 reactions.
The model file names no subsystems; reactions are grouped by the subsystem or pathway that their identifiers have in BiGG, VMH, KEGG or MetaCyc, so a group may be only a fragment of its pathway.

1. serine O-acetyltransferase, EC 2.3.1.30
   Acetyl-CoA + L-Serine → CoA + O-Acetyl-L-serine  (cytosol)

2. O3-Acetyl-L-serine acetate-lyase (adding hydrogen sulfide), EC 2.5.1.47, 2.5.1.65, 4.2.99.8
   H2S + O-Acetyl-L-serine → Acetate + H+ + L-Cysteine  (cytosol)

3. O-Acetyl-L-homoserine succinate-lyase (adding cysteine), EC 2.5.1.49, 4.2.99.9
   L-Cysteine + O-Acetyl-L-homoserine ⇌ Acetate + Cystathionine  (cytosol)

4. L-Cysteine L-homocysteine-lyase (deaminating), EC 4.1.99.1, 4.4.1.1, 4.4.1.8
   H2O + L-Cysteine → NH3 + Pyruvate + H2S  (cytosol)

5. L-Cystine Lysteine-lyase (deaminating), EC 4.4.1.1, 4.4.1.8
   H2O + L-Cystine ⇌ NH3 + Pyruvate + Thiocysteine  (cytosol)

6. O-Acetyl-L-homoserine acetate-lyase (adding methanethiol), EC 2.5.1.49, 4.2.99.8, 4.2.99.10
   H2S + O-Acetyl-L-homoserine → Acetate + H+ + Homocysteine  (cytosol)

7. S-Adenosyl-L-homocysteine hydrolase, EC 3.3.1.1
   Adenosine + Homocysteine → H2O + S-Adenosyl-homocysteine  (cytosol)

8. S-Adenosyl-L-homocysteine homocysteinylribohydrolase, EC 3.2.2.9
   H2O + S-Adenosyl-homocysteine ⇌ Adenine + S-Ribosylhomocysteine  (cytosol)

9. Methylthioadenosine methylthioribohydrolase, EC 3.2.2.16, 3.2.2.9
   H2O + 5-Methylthioadenosine ⇌ Adenine + 5-Methylthio-D-ribose  (cytosol)

10. 5'-Methylthioadenosine:orthophosphate, EC 2.4.2.28
   Phosphate + H+ + 5-Methylthioadenosine ⇌ Adenine + methylthioribose-1-phosphate  (cytosol)

11. 5-Methylthio-5-deoxy-D-ribose-1-phosphate ketol-isomerase, EC 5.3.1.23
   methylthioribose-1-phosphate ⇌ methylthioribulose-1-phosphate  (cytosol)

12. S-Methyl-5-thio-D-ribulose-1-phosphate hydro-lyase, EC 4.2.1.109
   methylthioribulose-1-phosphate → H2O + 2,3-diketo5-methylthio-1-phosphopentane  (cytosol)

13. 2,3-diketo-5-methylthiopentyl-1-phosphate enolase, EC 3.1.3.77
   2,3-diketo5-methylthio-1-phosphopentane ⇌ H+ + 2-Hydroxy-3-keto-5-methylthiopentenyl-1-phosphate  (cytosol)

14. 2-hydroxy-3-keto-5-methylthiopentenyl-1-phosphate phophatase, EC 3.1.3.77
   H2O + 2-Hydroxy-3-keto-5-methylthiopentenyl-1-phosphate → Phosphate + H+ + 1,2-dihydroxy-3-keto-5-methylthiopentene  (cytosol)

15. 1,2-dihydroxy-5-(methylthio)pent-1-en-3-one:oxygen oxidoreductase, EC 1.13.11.54
   O2 + 1,2-dihydroxy-3-keto-5-methylthiopentene → Formate + H+ + 4-methylthio 2-oxobutyrate  (cytosol)

16. 2-keto-4-methylthiobutyrate transamination, EC 2.6.1.5, 2.6.1.57
   L-Glutamate + 4-methylthio 2-oxobutyrate ⇌ 2-Oxoglutarate + L-Methionine  (cytosol)

17. L-Cysteine:2-oxoglutarate aminotransferase, EC 2.6.1.3, 2.6.1.1
   2-Oxoglutarate + L-Cysteine ⇌ L-Glutamate + Mercaptopyruvate  (cytosol)

18. L-Cysteate:2-oxoglutarate aminotransferase, EC 2.6.1.1
   2-Oxoglutarate + L-Cysteate ⇌ L-Glutamate + 3-Sulfopyruvate  (cytosol)

19. 3-Sulfino-L-alanine:2-oxoglutarate aminotransferase, EC 2.6.1.1
   L-Glutamate + 3-Sulfinopyruvate → 2-Oxoglutarate + 3-Sulfinoalanine  (cytosol)

20. 3-Mercaptolactate:NAD+ oxidoreductase, EC 1.1.1.27
   NADH + H+ + Mercaptopyruvate → NAD + 3-Mercaptolactate  (cytosol)

21. ATP:L-methione S-adenosyltransferase, EC 2.5.1.6
   H2O + ATP + L-Methionine ⇌ Phosphate + PPi + S-Adenosyl-L-methionine  (cytosol)

22. S-Adenosyl-L-methionine carboxy-lyase, EC 4.1.1.50
   S-Adenosyl-L-methionine + H+ → CO2 + S-Adenosylmethioninamine  (cytosol)

23. S-Adenosylmethioninamine:putrescine 3-aminopropyltransferase, EC 2.5.1.16
   Putrescine + S-Adenosylmethioninamine → H+ + 5-Methylthioadenosine + Spermidine  (cytosol)

24. S-Adenosylmethioninamine:putrescine 3-aminopropyltransferase, EC 2.5.1.16, 2.5.1.22
   Spermidine + S-Adenosylmethioninamine → H+ + 5-Methylthioadenosine + Spermine  (cytosol)

25. S-Adenosyl-L-methionine:L-homocysteine S-methyltransferase, EC 2.1.1.10
   S-Adenosyl-L-methionine + Homocysteine → S-Adenosyl-homocysteine + L-Methionine + H+  (cytosol)

26. L-Methionine methanethiol-lyase (deaminating), EC 4.4.1.11
   H2O + L-Methionine ⇌ NH3 + 2-Oxobutyrate + MTTL  (cytosol)

27. S-Adenosyl-L-methionine:DNA (cytosine-5-)-methyltransferase, EC 2.1.1.37
   S-Adenosyl-L-methionine + DNA cytosine → S-Adenosyl-homocysteine + H+ + DNA 5-methylcytosine  (cytosol)

28. 5-Methyltetrahydrofolate:L-homocysteine S-methyltransferase, EC 2.1.1.13, 2.1.1.14
   5-Methyltetrahydrofolate + Homocysteine → L-Methionine + Tetrahydrofolate  (cytosol)

29. 5-Methyltetrahydropteroyltri-L-glutamate:L-homocysteine, EC 2.1.1.14
   5-Methyltetrahydropteroyltri-L-glutamate + Homocysteine → L-Methionine + Tetrahydropteroyltri-L-glutamate  (cytosol)

30. O-Succinyl-L-homoserine succinate-lyase (adding cysteine), EC 2.5.1.48, 4.2.99.9, 2.5.1.-
   H2S + O-Succinyl-L-homoserine → Succinate + H+ + Homocysteine  (cytosol)

31. L-Serine hydro-lyase (deaminating), EC 4.3.1.17
   L-Serine ⇌ H2O + Dehydroalanine  (cytosol)

32. Acetyl-CoA:L-homoserine O-acetyltransferase, EC 2.3.1.31
   Acetyl-CoA + L-Homoserine → CoA + O-Acetyl-L-homoserine  (cytosol)

33. O-Acetyl-L-homoserine acetate-lyase (adding methanethiol), EC 2.5.1.49
   H2S2O3 + O-Acetyl-L-homoserine + trdrd → Acetate + Sulfite + Homocysteine + trdox  (cytosol)

34. Succinyl-CoA:L-homoserine O-succinyltransferase, EC 2.3.1.46
   Succinyl-CoA + L-Homoserine → CoA + O-Succinyl-L-homoserine  (cytosol)

35. O-Succinyl-L-homoserine succinate-lyase (adding cysteine), EC 2.5.1.48, 4.2.99.9
   H2O + O-Succinyl-L-homoserine → NH3 + Succinate + H+ + 2-Oxobutyrate  (cytosol)

Subsystem: Cysteine and methionine metabolism